Sesquiterpenoid and triterpenoid biosynthesis in Mycobacterium avium subsp. hominissuis
Subsystem of 439334.678 (emmamglass/ProbioticsAndWomensHealth), a genome-scale metabolic model of Mycobacterium avium subsp. hominissuis. It holds 5 reactions and 2 genes.
The model file names no subsystems; reactions are grouped by the subsystem or pathway that their identifiers have in BiGG, VMH, KEGG or MetaCyc, so a group may be only a fragment of its pathway.
Identifiers like sky:D0C37_09630 are KEGG genes, often of other species, which seem to stand in for this genome's matching genes.

1. (+)-Epi-Isozizaene,Nadph:Oxygen Oxidoreductase (5S-Hydroxylating) (rxn15821_c), EC 1.14.13.106
   epi-Isozizaene + NADPH + O2 + H+ ⇌ (5S)-Albaflavenol + H2O + NADP  (cytosol)
   Genes: sky:D0C37_09630 or sfk:KY5_5349

2. (5S)-Albaflavenol,Nadph:Oxygen 5-Oxidoreductase (rxn15822_c), EC 1.14.13.106
   NADPH + O2 + H+ + (5S)-Albaflavenol ⇌ Albaflavenone + 2 H2O + NADP  (cytosol)
   Genes: sky:D0C37_09630 or sfk:KY5_5349

3. (5R)-Albaflavenol,Nadph:Oxygen 5-Oxidoreductase (rxn15824_c), EC 1.14.13.106
   NADPH + O2 + H+ + (5R)-Albaflavenol ⇌ 2 H2O + NADP + Albaflavenone  (cytosol)
   Genes: sky:D0C37_09630 or sfk:KY5_5349

4. (+)-Epi-Isozizaene,Nadph:Oxygen Oxidoreductase (5R-Hydroxylating) (rxn15823_c), EC 1.14.13.106
   NADPH + O2 + H+ + epi-Isozizaene ⇌ (5R)-Albaflavenol + H2O + NADP  (cytosol)
   Genes: sky:D0C37_09630 or sfk:KY5_5349

5. (2E,6E)-Farnesyl-Diphosphate Diphosphate-Lyase [(E)-Beta-Farnesene-Forming] (rxn14215_c), EC 4.2.3.47
   Farnesyldiphosphate → beta-Farnesene + PPi + H+  (cytosol)
   Genes: sky:D0C37_09630 or sfk:KY5_5349

Genes: sky:D0C37_09630, sfk:KY5_5349